Path2Models BMID000000140407: Phenylalanine, tyrosine and tryptophan biosynthesis
Organism: Streptococcus pyogenes serotype M12 (strain MGAS9429)
13 reactions and 20 genes.
The model assigns no subsystems; reactions are grouped by the KEGG pathway of their KEGG reaction, so a group may be only a fragment of its pathway. Arrows are two-way because the pipeline did not curate directions.

reaction | equation | compartment | EC | gene rule | PMID
Phosphoenolpyruvate:D-erythrose-4-phosphate C-(1-carboxyvinyl)transferase (phosphate hydrolysing, 2-carboxy-2-oxoethyl-forming) | H2O + D-erythrose 4-phosphate(2-) + phosphoenolpyruvate ⇌ 7-phospho-2-dehydro-3-deoxy-D-arabino-heptonate + phosphate | intracellular | 2.5.1.54, 4.1.2.15 | MGAS9429_Spy1291 or MetaCyc_GHLY_1351_MONOMER | -
2-Dehydro-3-deoxy-D-arabino-heptonate 7-phosphate phosphate-lyase (cyclyzing) | (-)-3-dehydroquinate + phosphate ⇌ 7-phospho-2-dehydro-3-deoxy-D-arabino-heptonate | intracellular | 4.2.3.4, 4.6.1.3 | MGAS9429_Spy1292 or MetaCyc_GHLY_1352_MONOMER | -
chorismate pyruvate-lyase (amino-accepting; anthranilate-forming) | H(+) + anthranilate + H2O + pyruvate ⇌ NH4(+) + chorismate(2-) | intracellular | 4.1.3.27 | MGAS9429_Spy1703 | -
5-O-(1-Carboxyvinyl)-3-phosphoshikimate phosphate-lyase (chorismate-forming) | chorismate(2-) + phosphate ⇌ 5-O-(1-carboxylatovinyl)-3-phosphonatoshikimate | intracellular | 4.2.3.5 | MGAS9429_Spy0680 or MetaCyc_GHLY_737_MONOMER | -
Phosphoenolpyruvate:3-phosphoshikimate 5-O-(1-carboxyvinyl)-transferase | 3-phosphoshikimate + phosphoenolpyruvate ⇌ 5-O-(1-carboxylatovinyl)-3-phosphonatoshikimate + phosphate | intracellular | 2.5.1.19 | MGAS9429_Spy1145 or MetaCyc_GHLY_1204_MONOMER | -
Chorismate pyruvate-lyase (amino-accepting) | H(+) + anthranilate + pyruvate + L-glutamate ⇌ chorismate(2-) + L-glutamine zwitterion | intracellular | 4.1.3.27 | MGAS9429_Spy1703 or MetaCyc_GHLY_1782_MONOMER | -
Chorismate pyruvatemutase | chorismate(2-) ⇌ prephenate | intracellular | 5.4.99.5 | MGAS9429_Spy0602 | -
ATP:shikimate 3-phosphotransferase | H(+) + 3-phosphoshikimate + ADP ⇌ ATP + shikimate | intracellular | 2.7.1.71 | MGAS9429_Spy1144 or MetaCyc_GHLY_1203_MONOMER | -
Shikimate:NADP+ 3-oxidoreductase | H(+) + NADPH + 3-Dehydroshikimate ⇌ NADP(+) + shikimate | intracellular | 1.1.1.25, 1.1.1.282 | MGAS9429_Spy0440 or MGAS9429_Spy1297 or MetaCyc_GHLY_1357_MONOMER or MetaCyc_GHLY_496_MONOMER | -
Shikimate:pyrroloquinoline-quinone 3-oxidoreductase | 3-Dehydroshikimate + pyrroloquinoline quinol(3-) ⇌ pyrroloquinoline quinone + shikimate | intracellular | 1.1.5.8, 1.1.99.25 | MGAS9429_Spy0440 or MGAS9429_Spy1297 | -
shikimate:NAD+ 3-oxidoreductase | H(+) + NADH(2-) + 3-Dehydroshikimate ⇌ shikimate + NAD(+) | intracellular | 1.1.1.-, 1.1.1.25, 1.1.1.282 | MGAS9429_Spy0440 or MGAS9429_Spy1297 | -
3-Dehydroquinate hydro-lyase | H2O + 3-Dehydroshikimate ⇌ (-)-3-dehydroquinate | intracellular | 4.2.1.10 | MGAS9429_Spy0679 or MetaCyc_GHLY_736_MONOMER | -
L-Phenylalanine:2-oxoglutarate aminotransferase | 2-oxoglutarate + L-phenylalanine ⇌ keto-phenylpyruvate + L-glutamate | intracellular | 2.6.1.1, 2.6.1.24, 2.6.1.42, 2.6.1.5, 2.6.1.57, 2.6.1.58, 2.6.1.60, 2.6.1.7, 2.6.1.9 | MetaCyc_GHLY_583_MONOMER | -

Genes: MGAS9429_Spy1291, MetaCyc_GHLY_1351_MONOMER, MGAS9429_Spy0680, MetaCyc_GHLY_737_MONOMER, MGAS9429_Spy1703, MetaCyc_GHLY_1782_MONOMER, MGAS9429_Spy0602, MGAS9429_Spy1145, MetaCyc_GHLY_1204_MONOMER, MGAS9429_Spy1144, MetaCyc_GHLY_1203_MONOMER, MGAS9429_Spy0440, MGAS9429_Spy1297, MetaCyc_GHLY_1357_MONOMER, MetaCyc_GHLY_496_MONOMER, MGAS9429_Spy0679, MetaCyc_GHLY_736_MONOMER, MGAS9429_Spy1292, MetaCyc_GHLY_1352_MONOMER, MetaCyc_GHLY_583_MONOMER